One subsystem of AGORA 1.03 Ruminococcus gnavus ATCC 29149, a genome-scale metabolic model of Ruminococcus gnavus ATCC 29149: 11 reactions and 13 genes.

1. 3-deoxy-D-arabino-heptulosonate 7-phosphate synthetase, EC 2.5.1.54
   D-Erythrose 4-phosphate + H2O + Phosphoenolpyruvate -> 2-Dehydro-3-deoxy-D-arabino-heptonate 7-phosphate + phosphate  (cytosol)
   Genes: 411470.6.peg.2487 and 411470.6.peg.3155

2. 3-dehydroquinate synthase, EC 4.2.3.4
   2-Dehydro-3-deoxy-D-arabino-heptonate 7-phosphate -> 3-Dehydroquinate + phosphate  (cytosol)
   Genes: 411470.6.peg.3156

3. 3-dehydroquinate dehydratase, irreversible, EC 4.2.1.10
   3-Dehydroquinate -> 3-Dehydroshikimate + H2O  (cytosol)
   Genes: 411470.6.peg.3404

4. shikimate dehydrogenase, EC 1.1.1.25, 1.1.1.282
   3-Dehydroshikimate + H+ + NADPH <-> NADP+ + Shikimate  (cytosol)
   Genes: 411470.6.peg.2240 or 411470.6.peg.3157

5. shikimate kinase, EC 2.7.1.71
   ATP + Shikimate -> ADP + H+ + Shikimate 5-phosphate  (cytosol)
   Genes: 411470.6.peg.1833 or 411470.6.peg.2432

6. 3-phosphoshikimate 1-carboxyvinyltransferase, EC 2.5.1.19
   Phosphoenolpyruvate + Shikimate 5-phosphate <-> 5-O-(1-Carboxyvinyl)-3-phosphoshikimate + phosphate  (cytosol)
   Genes: 411470.6.peg.2855

7. chorismate synthase, EC 4.2.3.5
   5-O-(1-Carboxyvinyl)-3-phosphoshikimate -> chorismate + phosphate  (cytosol)
   Genes: 411470.6.peg.502

8. chorismate mutase, EC 5.4.99.5
   chorismate -> Prephenate  (cytosol)
   Genes: 411470.6.peg.2479

9. L-arogenate:2-oxoglutarate aminotransferase
   L-Arogenate + Oxaloacetate <-> L-aspartate(1-) + Prephenate  (cytosol)
   Genes: 411470.6.peg.307

10. prephenate dehydratase, EC 4.2.1.51, 4.2.1.91
   H+ + Prephenate -> CO2 + H2O + keto-phenylpyruvate  (cytosol)
   Genes: 411470.6.peg.2479

11. Phenylalanine Transaminase, EC 2.6.1.1, 2.6.1.5, 2.6.1.57
   2-Oxoglutarate + L-phenylalanine <-> L-glutamate(1-) + keto-phenylpyruvate  (cytosol)
   Genes: 411470.6.peg.306

Genes: 411470.6.peg.2479, 411470.6.peg.502, 411470.6.peg.2487, 411470.6.peg.3155, 411470.6.peg.3156, 411470.6.peg.3404, 411470.6.peg.307, 411470.6.peg.306, 411470.6.peg.2855, 411470.6.peg.2240, 411470.6.peg.3157, 411470.6.peg.1833, 411470.6.peg.2432

Subsystem: Phenylalanine metabolism